One subsystem of Path2Models BMID000000141977, a genome-scale metabolic model of Xylella fastidiosa (strain 9a5c): 7 reactions and 10 genes.
The model assigns no subsystems; reactions are grouped by the KEGG pathway of their KEGG reaction, so a group may be only a fragment of its pathway. Arrows are two-way because the pipeline did not curate directions.

reaction | equation | compartment | EC | gene rule | PMID
ATP:D-glucose 6-phosphotransferase | H(+) + beta-D-glucose 6-phosphate(2-) + ADP ⇌ ATP + D-glucopyranose | intracellular | 2.7.1.1, 2.7.1.2 | XF1064 or XF1460 | -
1D-myo-Inositol 3-phosphate phosphohydrolase | H2O + 1D-myo-inositol 3-phosphate(2-) ⇌ myo-inositol + phosphate | intracellular | 3.1.3.25 | XF2476 | -
dTDP-6-deoxy-L-talose:NADP+ 4-oxidoreductase | H(+) + dTDP-4-dehydro-6-deoxy-L-mannose(2-) + NADPH ⇌ NADP(+) + dTDP-6-deoxy-beta-L-mannose | intracellular | 1.1.1.133, 1.1.1.134 | XF0258 | -
dTDP-4-dehydro-6-deoxy-D-glucose 3,5-epimerase | dTDP-4-dehydro-6-deoxy-L-mannose(2-) ⇌ dTDP-4-dehydro-6-deoxy-alpha-D-glucose | intracellular | 5.1.3.13 | XF0257 | -
dTDPglucose 4,6-hydro-lyase | H2O + dTDP-4-dehydro-6-deoxy-alpha-D-glucose ⇌ dTDP-alpha-D-glucose | intracellular | 4.2.1.46 | XF0255 or XF0611 | -
dTTP:alpha-D-glucose-1-phosphate thymidylyltransferase | H(+) + diphosphate(3-) + dTDP-alpha-D-glucose ⇌ H(+) + dTTP(3-) + alpha-D-glucose 1-phosphate(2-) | intracellular | 2.7.7.24, 2.7.7.33 | XF0256 | -
alpha-D-Glucose 1-phosphate 1,6-phosphomutase | beta-D-glucose 6-phosphate(2-) ⇌ alpha-D-glucose 1-phosphate(2-) | intracellular | 5.4.2.2, 5.4.2.5 | XF0151 or XF0260 | -

Genes: XF1064, XF1460, XF2476, XF0258, XF0257, XF0255, XF0611, XF0256, XF0151, XF0260

Subsystem: Streptomycin biosynthesis